Gut microbiome atlas model msp_0014: Reactions with no subsystem (part 3 of 3)
Organism: Eisenbergiella tayi (metagenomic species pangenome msp_0014)
580 reactions.

reaction | equation | compartment | EC | gene rule | PMID
rxn06947: Formyl-L-methionyl peptide amidohydrolase | H2O + Formyl-L-methionyl peptide ⇌ Formate + H+ + Methionyl peptide | cytosol | 3.5.1.88 | - | -
rxn06958: rubredoxin:superoxide oxidoreductase | 2 H+ + O2- + Reduced rubredoxin ⇌ H2O2 + Oxidized rubredoxin | cytosol | 1.15.1.2 | - | -
rxn06968: N-carbamoyl-L-amino acid amidohydrolase | H2O + H+ + N-Carbamoyl-L-amino acid ⇌ CO2 + NH3 + L-Amino acid | cytosol | 3.5.1.87 | - | -
rxn07056 | H2O + Amide → NH3 + Carboxylic acid | cytosol | 3.5.1.1, 3.5.1.2, 3.5.1.3, 3.5.1.4, 3.5.1.5, 3.5.1.6, 3.5.1.12, 3.5.1.19, 3.5.1.20, 3.5.1.29, 3.5.1.30, 3.5.1.35, 3.5.1.38, 3.5.1.42, 3.5.1.43, 3.5.1.44 | - | -
rxn07059 | NH3 + Amide → H2O + H+ + Amidines | cytosol | 3.5.3.5, 3.5.3.6, 3.5.3.9, 3.5.3.12, 3.5.3.13 | - | -
rxn07223: UDP-N-acetyl-D-glucosamine:beta-D-mannosyl-glycoprotein | UDP-N-acetylglucosamine + beta-D-Mannosyl-R ⇌ UDP + 4-(N-Acetyl-beta-D-glucosaminyl)-beta-D-mannosyl-R | cytosol | 2.4.1.144 | - | -
rxn07251: NADH:quinone oxidoreductase | NADH + H+ + Chinone → NAD + Quinol | cytosol | 1.6.5.2 | - | -
rxn07452: FAD AMP-lyase (cyclic-FMN-forming) | AMP + Riboflavin cyclic-4',5'-phosphate → FAD | cytosol | 4.6.1.15 | - | -
rxn07846 | 2 GTP ⇌ 2 PPi + cdiGMP | cytosol | 4.6.1.- | - | -
rxn07987: 3-oxoacyl-[acyl-carrier-protein] reductase (n-C12:1) | NADPH + H+ + 3-oxo-cis-dodec-5-enoyl-[acyl-carrier protein] → NADP + (R)-3-hydroxy-cis-dodec-5-enoyl-[acyl-carrier protein] | cytosol | 1.1.1.100 | - | -
rxn07989: 3-oxoacyl-[acyl-carrier-protein] reductase (n-C14:1) | NADPH + H+ + 3-oxo-cis-myristol-7-eoyl-[acyl-carrier protein] → NADP + (R)-3-hydroxy-cis-myristol-7-eoyl-[acyl-carrier protein] | cytosol | 1.1.1.100 | - | -
rxn07991: 3-oxoacyl-[acyl-carrier-protein] reductase (n-C16:1) | NADPH + H+ + 3-oxo-cis-palm-9-eoyl-[acyl-carrier protein] → NADP + (R)-3-hydroxy-cis-palm-9-eoyl-[acyl-carrier protein] | cytosol | 1.1.1.100 | - | -
rxn07992: 3-oxoacyl-[acyl-carrier-protein] reductase (n-C18:0) | NADPH + H+ + 3-Oxooctadecanoyl-[acyl-carrier protein] → NADP + R-3-Hydroxyoctadecanoyl-acyl-carrierprotein- | cytosol | 1.1.1.100 | - | -
rxn07993: 3-oxoacyl-[acyl-carrier-protein] reductase (n-C18:1) | NADPH + H+ + 3-oxo-cis-vacc-11-enoyl-[acyl-carrier protein] → NADP + (R)-3-hydroxy-cis-vacc-11-enoyl-[acyl-carrier protein] | cytosol | 1.1.1.100 | - | -
rxn07994: 3-oxoacyl-[acyl-carrier-protein] reductase (n-C4:0) | NADPH + H+ + Acetoacetyl-ACP → NADP + (R)-3-Hydroxyacyl-[acyl-carrier protein] | cytosol | 1.1.1.100 | - | -
rxn08025: Arbutin 6-phosphate glucohydrolase | H2O + Arbutin-6P → D-glucose-6-phosphate + Quinol | cytosol | 3.2.1.86 | - | -
rxn08131: 4-amino-2-methyl-5-phosphomethylpyrimidine synthetase | H2O + NAD + AIR → NADH + 2 Formate + 4 H+ + 4-Amino-5-phosphomethyl-2-methylpyrimidine | cytosol | - | - | -
rxn08180: Biotin synthase | S-Adenosyl-L-methionine + S + Dethiobiotin → L-Methionine + H+ + BIOT + 5'-Deoxyadenosine | cytosol | 2.8.1.6 | - | -
rxn08206: cyclopropane fatty acid synthase (Phosphatidylethanolamine, n-C16:0) | 2 S-Adenosyl-L-methionine + phosphatidylethanolamine dihexadec-9enoyl → 2 S-Adenosyl-homocysteine + 3 H+ + cyclopropane phosphatidylethanolamine dihexadec-9,10-cyclo-anoyl | cytosol | 2.1.1.79 | - | -
rxn08207: cyclopropane fatty acid synthase (Phosphatidylglycerol, n-C16:0) | 2 S-Adenosyl-L-methionine + Phosphatidylglycerol dihexadec-9-enoyl → 2 S-Adenosyl-homocysteine + 2 H+ + cyclopropane phosphatidylglycerol dihexadec-9,10-cyclo-anoyl | cytosol | 2.1.1.79 | - | -
rxn08208: cyclopropane fatty acid synthase (Phosphatidylethanolamine, n-C18:0) | 2 S-Adenosyl-L-methionine + phosphatidylethanolamine dioctadec-11-enoyl → 2 S-Adenosyl-homocysteine + 3 H+ + cyclopropane phosphatidylethanolamine dioctadec-11,12-cyclo-anoyl | cytosol | 2.1.1.79 | - | -
rxn08209: cyclopropane fatty acid synthase (Phosphatidylglycerol, n-C18:0) | 2 S-Adenosyl-L-methionine + Phosphatidylglycerol dioctadec-11-enoyl → 2 S-Adenosyl-homocysteine + 2 H+ + cyclopropane phosphatidylglycerol dioctadec-11,12-cyclo-anoyl | cytosol | 2.1.1.79 | - | -
rxn08386: enoyl-[acyl-carrier-protein] reductase (NADH) (n-C12:1) | NADH + H+ + trans-3-cis-5-dodecenoyl-[acyl-carrier protein] → NAD + cis-dodec-5-enoyl-[acyl-carrier protein] | cytosol | 1.3.1.9 | - | -
rxn08387: enoyl-[acyl-carrier-protein] reductase (NADPH) (n-C12:1) | NADPH + H+ + trans-3-cis-5-dodecenoyl-[acyl-carrier protein] → NADP + cis-dodec-5-enoyl-[acyl-carrier protein] | cytosol | 1.3.1.10 | - | -
rxn08390: enoyl-[acyl-carrier-protein] reductase (NADH) (n-C14:1) | NADH + H+ + trans-3-cis-7-myristoleoyl-[acyl-carrier protein] → NAD + Tetradecenoyl-ACP | cytosol | 1.3.1.9 | - | -
rxn08435: fatty-acyl-ACP hydrolase | H2O + Tetradecenoyl-ACP → H+ + ACP + tetradecenoate | cytosol | 3.1.2.14 | - | -
rxn08391: enoyl-[acyl-carrier-protein] reductase (NADPH) (n-C14:1) | NADPH + H+ + trans-3-cis-7-myristoleoyl-[acyl-carrier protein] → NADP + Tetradecenoyl-ACP | cytosol | 1.3.1.10 | - | -
rxn08394: enoyl-[acyl-carrier-protein] reductase (NADH) (n-C16:1) | NADH + H+ + trans-3-cis-9-palmitoleoyl-[acyl-carrier protein] → NAD + Hexadecenoyl-ACP | cytosol | 1.3.1.9 | - | -
rxn08437: fatty-acyl-ACP hydrolase | H2O + Hexadecenoyl-ACP → H+ + ACP + hexadecenoate | cytosol | 3.1.2.14 | - | -
rxn08395: enoyl-[acyl-carrier-protein] reductase (NADPH) (n-C16:1) | NADPH + H+ + trans-3-cis-9-palmitoleoyl-[acyl-carrier protein] → NADP + Hexadecenoyl-ACP | cytosol | 1.3.1.10 | - | -
rxn08396: enoyl-[acyl-carrier-protein] reductase (NADH) (n-C18:0) | NADH + H+ + trans-octadec-2-enoyl-[acyl-carrier protein] → NAD + Octadecanoyl-ACP | cytosol | 1.3.1.9 | - | -
rxn08397: enoyl-[acyl-carrier-protein] reductase (NADPH) (n-C18:0) | NADPH + H+ + trans-octadec-2-enoyl-[acyl-carrier protein] → NADP + Octadecanoyl-ACP | cytosol | 1.3.1.10 | - | -
rxn08398: enoyl-[acyl-carrier-protein] reductase (NADH) (n-C18:1) | NADH + H+ + trans-3-cis-11-vacceoyl-[acyl-carrier protein] → NAD + Octadecenoyl-ACP | cytosol | 1.3.1.9 | - | -
rxn09455: fatty-acyl-ACP hydrolase | H2O + Octadecenoyl-ACP → H+ + ACP + octadecenoate | cytosol | 3.1.2.14 | - | -
rxn08399: enoyl-[acyl-carrier-protein] reductase (NADPH) (n-C18:1) | NADPH + H+ + trans-3-cis-11-vacceoyl-[acyl-carrier protein] → NADP + Octadecenoyl-ACP | cytosol | 1.3.1.10 | - | -
rxn08413: 3-hydroxyacyl-CoA dehydratase (3-hydroxyoctadecanoyl-CoA) | H2O + (2E)-Octadecenoyl-CoA → (S)-3-Hydroxyoctadecanoyl-CoA | cytosol | 4.2.1.17 | - | -
rxn08700: 3-hydroxyacyl-CoA dehydrogenase (3-oxooctadecanoyl-CoA) | NAD + (S)-3-Hydroxyoctadecanoyl-CoA ⇌ NADH + H+ + 3-Oxostearoyl-CoA | cytosol | 1.1.1.35 | - | -
rxn08448: fatty-acid-CoA ligase (decanoate transport via vectoral Co-A coupling) | ATP + CoA + H+ + Decanoate → PPi + AMP + Decanoyl-CoA | cytosol | 6.2.1.3 | - | -
rxn08456: fatty-acid-CoA ligase (hexanoate transport via vectoral Co-A coupling) | ATP + CoA + H+ + Hexanoate → PPi + AMP + Hexanoyl-CoA | cytosol | 6.2.1.3 | - | -
rxn08457: fatty-acid-CoA ligase (octanoate transport via vectoral Co-A coupling) | ATP + CoA + H+ + octanoate → PPi + AMP + Octanoyl-CoA | cytosol | 6.2.1.3 | - | -
rxn08668: Glycerophosphodiester phosphodiesterase (Glycerophosphoserine) | H2O + Glycerophosphoserine → L-Serine + Glycerol-3-phosphate | cytosol | 3.1.4.46 | - | -
rxn08713: heptosyltransferase IV (LPS core synthesis) | ADP-L-glycero-D-manno-heptose + glucosyl-glucosyl-galactosyl-glucosyl-inner core oligosaccharide lipid A ⇌ ADP + core oligosaccharide lipid A | cytosol | 2.4.1.56 | - | -
rxn08803: Lysophospholipase L1 (2-acylglycerophosphoethanolamine, n-C12:0) (periplasm) | H2O + 1-Acyl-sn-glycero-3-phosphoethanolamine dodecanoyl → H+ + Glycerophosphoethanolamine + ddca | cytosol | 3.1.1.5 | - | -
rxn08804: Lysophospholipase L1 (2-acylglycerophosphoethanolamine, n-C14:0) (periplasm) | H2O + 1-Acyl-sn-glycero-3-phosphoethanolamine tetradecanoyl → H+ + Glycerophosphoethanolamine + Myristic acid | cytosol | 3.1.1.5 | - | -
rxn08805: Lysophospholipase L1 (2-acylglycerophosphoethanolamine, n-C14:1) (periplasm) | H2O + 1-Acyl-sn-glycero-3-phosphoethanolamine tetradec-7-enoyl → H+ + Glycerophosphoethanolamine + tetradecenoate | cytosol | 3.1.1.5 | - | -
rxn08806: Lysophospholipase L1 (2-acylglycerophosphoethanolamine, n-C16:0) (periplasm) | H2O + 1-Acyl-sn-glycero-3-phosphoethanolamine hexadecanoyl → H+ + Palmitate + Glycerophosphoethanolamine | cytosol | 3.1.1.5 | - | -
rxn08807: Lysophospholipase L1 (2-acylglycerophosphoethanolamine, n-C16:1) (periplasm) | H2O + 1-Acyl-sn-glycero-3-phosphoethanolamine hexadec-9-enoyl → H+ + Glycerophosphoethanolamine + hexadecenoate | cytosol | 3.1.1.5 | - | -
rxn08808: Lysophospholipase L1 (2-acylglycerophosphoethanolamine, n-C18:0) (periplasm) | H2O + H+ + L-2-Lysophosphatidylethanolamine → Glycerophosphoethanolamine + ocdca | cytosol | 3.1.1.5 | - | -
rxn08809: Lysophospholipase L1 (2-acylglycerophosphoethanolamine, n-C18:1) (periplasm) | H2O + L-2-Lysophosphatidylethanolamine → H+ + Glycerophosphoethanolamine + octadecenoate | cytosol | 3.1.1.5 | - | -
rxn08810: Lysophospholipase L1 (2-acylglycerophosphoglycerol, n-C12:0) (periplasm) | H2O + 1-Acyl-sn-glycero-3-phosphoglycerol dodecanoyl → H+ + ddca + Glycerophosphoglycerol | cytosol | 3.1.1.5 | - | -
rxn08669: Glycerophosphodiester phosphodiesterase (Glycerophosphoglycerol) | H2O + Glycerophosphoglycerol → Glycerol-3-phosphate + Glycerol | cytosol | 3.1.4.46 | - | -
rxn08811: Lysophospholipase L1 (2-acylglycerophosphoglycerol, n-C14:0) (periplasm) | H2O + 1-Acyl-sn-glycero-3-phosphoglycerol tetradecanoyl → H+ + Glycerophosphoglycerol + Myristic acid | cytosol | 3.1.1.5 | - | -
rxn08812: Lysophospholipase L1 (2-acylglycerophosphoglycerol, n-C14:1) (periplasm) | H2O + 1-Acyl-sn-glycero-3-phosphoglycerol tetradec-7-enoyl → H+ + Glycerophosphoglycerol + tetradecenoate | cytosol | 3.1.1.5 | - | -
rxn08813: Lysophospholipase L1 (2-acylglycerophosphoglycerol, n-C16:0) (periplasm) | H2O + 1-Acyl-sn-glycero-3-phosphoglycerol hexadecanoyl → H+ + Palmitate + Glycerophosphoglycerol | cytosol | 3.1.1.5 | - | -
rxn08814: Lysophospholipase L1 (2-acylglycerophosphoglycerol, n-C16:1) (periplasm) | H2O + 1-Acyl-sn-glycero-3-phosphoglycerol hexadec-9-enoyl → H+ + Glycerophosphoglycerol + hexadecenoate | cytosol | 3.1.1.5 | - | -
rxn08815: Lysophospholipase L1 (2-acylglycerophosphoglycerol, n-C18:0) (periplasm) | H2O + 1-Acyl-sn-glycero-3-phosphoglycerol octadecanoyl → H+ + ocdca + Glycerophosphoglycerol | cytosol | 3.1.1.5 | - | -
rxn08816: Lysophospholipase L1 (2-acylglycerophosphoglycerol, n-C18:1) (periplasm) | H2O + 1-Acyl-sn-glycero-3-phosphoglycerol octadec-11-enoyl → H+ + Glycerophosphoglycerol + octadecenoate | cytosol | 3.1.1.5 | - | -
rxn08817: Lysophospholipase L2 (2-acylglycerophosphotidate, n-C12:0) | H2O + 2-dodecanoyl-sn-glycerol 3-phosphate → H+ + Glycerol-3-phosphate + ddca | cytosol | 3.1.1.5 | - | -
rxn08818: Lysophospholipase L2 (2-acylglycerophosphotidate, n-C14:0) | H2O + 2-tetradecanoyl-sn-glycerol 3-phosphate → H+ + Glycerol-3-phosphate + Myristic acid | cytosol | 3.1.1.5 | - | -
rxn08819: Lysophospholipase L2 (2-acylglycerophosphotidate, n-C14:1) | H2O + 2-tetradec-7-enoyl-sn-glycerol 3-phosphate → H+ + Glycerol-3-phosphate + tetradecenoate | cytosol | 3.1.1.5 | - | -
rxn08820: Lysophospholipase L2 (2-acylglycerophosphotidate, n-C16:0) | H2O + 2-hexadecanoyl-sn-glycerol 3-phosphate → H+ + Glycerol-3-phosphate + Palmitate | cytosol | 3.1.1.5 | - | -
rxn08821: Lysophospholipase L2 (2-acylglycerophosphotidate, n-C16:1) | H2O + 2-hexadec-9-enoyl-sn-glycerol 3-phosphate → H+ + Glycerol-3-phosphate + hexadecenoate | cytosol | 3.1.1.5 | - | -
rxn08822: Lysophospholipase L2 (2-acylglycerophosphotidate, n-C18:0) | H2O + 2-octadecanoyl-sn-glycerol 3-phosphate → H+ + Glycerol-3-phosphate + ocdca | cytosol | 3.1.1.5 | - | -
rxn08823: Lysophospholipase L2 (2-acylglycerophosphotidate, n-C18:1) | H2O + 2-octadec-11-enoyl-sn-glycerol 3-phosphate → H+ + Glycerol-3-phosphate + octadecenoate | cytosol | 3.1.1.5 | - | -
rxn08838: Lysophospholipase L2 (2-acylglycerophosphoethanolamine, n-C12:0) | H2O + 2-Acyl-sn-glycero-3-phosphoethanolamine dodecanoyl → H+ + Glycerophosphoethanolamine + ddca | cytosol | 3.1.1.5 | - | -
rxn08839: Lysophospholipase L2 (2-acylglycerophosphoethanolamine, n-C14:0) | H2O + 2-Acyl-sn-glycero-3-phosphoethanolamine tetradecanoyl → H+ + Glycerophosphoethanolamine + Myristic acid | cytosol | 3.1.1.5 | - | -
rxn08840: Lysophospholipase L2 (2-acylglycerophosphoethanolamine, n-C14:1) | H2O + 2-Acyl-sn-glycero-3-phosphoethanolamine tetradec-7-enoyl → H+ + Glycerophosphoethanolamine + tetradecenoate | cytosol | 3.1.1.5 | - | -
rxn08841: Lysophospholipase L2 (2-acylglycerophosphoethanolamine, n-C16:0) | H2O + 2-Acyl-sn-glycero-3-phosphoethanolamine (n-C16:0) → H+ + Palmitate + Glycerophosphoethanolamine | cytosol | 3.1.1.5 | - | -
rxn08842: Lysophospholipase L2 (2-acylglycerophosphoethanolamine, n-C16:1) | H2O + 2-Acyl-sn-glycero-3-phosphoethanolamine hexadec-9-enoyl → H+ + Glycerophosphoethanolamine + hexadecenoate | cytosol | 3.1.1.5 | - | -
rxn08843: Lysophospholipase L2 (2-acylglycerophosphoethanolamine, n-C18:0) | H2O + 2-Acyl-sn-glycero-3-phosphoethanolamine (n-C18:0) → H+ + Glycerophosphoethanolamine + ocdca | cytosol | 3.1.1.5 | - | -
rxn08844: Lysophospholipase L2 (2-acylglycerophosphoethanolamine, n-C18:1) | H2O + 2-Acyl-sn-glycero-3-phosphoethanolamine octadec-11-enoyl → H+ + Glycerophosphoethanolamine + octadecenoate | cytosol | 3.1.1.5 | - | -
rxn08845: Lysophospholipase L2 (2-acylglycerophosphoglycerol, n-C12:0) | H2O + 2-Acyl-sn-glycero-3-phosphoglycerol dodecanoyl → H+ + ddca + Glycerophosphoglycerol | cytosol | 3.1.1.5 | - | -
rxn08846: Lysophospholipase L2 (2-acylglycerophosphoglycerol, n-C14:0) | H2O + 2-Acyl-sn-glycero-3-phosphoglycerol tetradecanoyl → H+ + Glycerophosphoglycerol + Myristic acid | cytosol | 3.1.1.5 | - | -
rxn08847: Lysophospholipase L2 (2-acylglycerophosphoglycerol, n-C14:1) | H2O + 2-Acyl-sn-glycero-3-phosphoglycerol tetradec-7-enoyl → H+ + Glycerophosphoglycerol + tetradecenoate | cytosol | 3.1.1.5 | - | -
rxn08848: Lysophospholipase L2 (2-acylglycerophosphoglycerol, n-C16:0) | H2O + 2-Acyl-sn-glycero-3-phosphoglycerol hexadecanoyl → H+ + Palmitate + Glycerophosphoglycerol | cytosol | 3.1.1.5 | - | -
rxn08849: Lysophospholipase L2 (2-acylglycerophosphoglycerol, n-C16:1) | H2O + 2-Acyl-sn-glycero-3-phosphoglycerol hexadec-9-enoyl → H+ + Glycerophosphoglycerol + hexadecenoate | cytosol | 3.1.1.5 | - | -
rxn08850: Lysophospholipase L2 (2-acylglycerophosphoglycerol, n-C18:0) | H2O + 2-Acyl-sn-glycero-3-phosphoglycerol octadecanoyl → H+ + ocdca + Glycerophosphoglycerol | cytosol | 3.1.1.5 | - | -
rxn08851: Lysophospholipase L2 (2-acylglycerophosphoglycerol, n-C18:1) | H2O + 2-Acyl-sn-glycero-3-phosphoglycerol octadec-11-enoyl → H+ + Glycerophosphoglycerol + octadecenoate | cytosol | 3.1.1.5 | - | -
rxn08857: Lysyl-tRNA synthetase | ATP + L-Lysine + H+ + tRNA(Lys) → PPi + AMP + L-Lysine-tRNA (Lys) | cytosol | 6.1.1.6 | - | -
rxn08926: murein L,D-carboxypeptidase (murein5px4p) (periplasm) | H2O + two disacharide linked murein units, pentapeptide crosslinked tetrapeptide (A2pm->D-ala) (middle of chain) ⇌ Ala-Ala + two disacharide linked murein units, tripeptide crosslinked tetrapeptide (A2pm->D-ala) (middle of chain) | cytosol | 3.4.17.13 | - | -
rxn08928: murein L,D-carboxypeptidase (murein5p5p) (periplasm) | H2O + two linked disacharide pentapeptide murein units (uncrosslinked, middle of chain) ⇌ Ala-Ala + two linked disacharide pentapeptide and tripeptide murein units (uncrosslinked, middle of chain) | cytosol | 3.4.17.13 | - | -
rxn08930: murein L,D-carboxypeptidase (murein5px3p) (periplasm) | H2O + two disacharide linked murein units, pentapeptide corsslinked tripeptide (A2pm->A2pm) (middle of chain) ⇌ Ala-Ala + two disacharide linked murein units, tripeptide crosslinked tripeptide (A2pm->A2pm) (middle of chain) | cytosol | 3.4.17.13 | - | -
rxn09010: 5'-nucleotidase (dIMP) | H2O + dIMP → Phosphate + H+ + Deoxyinosine | cytosol | 3.1.3.5 | - | -
rxn09016: Nucleoside triphosphate tripolyhydrolase | H2O + GTP → H+ + Guanosine + Triphosphate | cytosol | 3.1.5.1 | - | -
rxn09069: phosphoadenylyl-sulfate reductase (glutaredoxin) | 3-phosphoadenylylsulfate + glutaredoxin (reduced) → Adenosine 3-5-bisphosphate + Sulfite + glutaredoxin (oxidized) | cytosol | 1.8.4.8 | - | -
rxn00137: Adenosine 3',5'-bisphosphate 3'(2')-phosphohydrolase | H2O + Adenosine 3-5-bisphosphate → Phosphate + AMP + H+ | cytosol | 3.1.3.7 | - | -
rxn09176: polyphosphate kinase | ATP + Phosphate + H+ ⇌ ADP + PPi | cytosol | 2.7.4.1 | - | -
rxn09341: UDP-N-acetyl-D-glucosamine pyrophosphohydrolase (periplasm) | H2O + UDP-N-acetylglucosamine → UMP + N-Acetyl-D-glucosamine1-phosphate | cytosol | 3.6.1.45 | - | -
rxn08038: N-acetyl-D-glucosamine 1-phosphatase (periplasm) | H2O + N-Acetyl-D-glucosamine1-phosphate → Phosphate + H+ + N-Acetyl-D-glucosamine | cytosol | 3.1.3.10 | - | -
rxn09348: UDPgalactose pyrophosphohydrolase | H2O + UDP-galactose → UMP + D-Galactose 1-phosphate | cytosol | 3.6.1.45 | - | -
rxn09355: UDP-D-glucuronate pyrophosphohydrolase (periplasm) | H2O + UDPglucuronate → UMP + D-Glucuronate 1-phosphate | cytosol | 3.6.1.45 | - | -
rxn09395: L-sorbitol dehydrogenase (L-sorbose-producing) | NADH + H+ + L-Sorbose → NAD + D-Gulitol | cytosol | 1.1.1.14 | - | -
rxn09399: 1,4-alpha-glucan branching enzyme | Amylose ⇌ Glycogen | cytosol | 2.4.1.18 | - | -
rxn05740: cpd00155 phosphorylase | Phosphate + H+ + Glycogen ⇌ Glucose-1-phosphate + glycogen(n-1) | cytosol | 2.4.1.1 | - | -
rxn10363: glycogen phosphorylase | Phosphate + H+ + branching glycogen ⇌ Glucose-1-phosphate + glycogen(n-1)branch | cytosol | 2.4.1.1 | - | -
rxn08615: glycogen synthase (ADPGlc) | ADPglucose + glycogen(n-1) ⇌ ADP + Glycogen | cytosol | 2.4.1.21 | - | -
rxn08605: 1,4-alpha-glucan branching enzyme (glycogen -> bglycogen) | Glycogen ⇌ branching glycogen | cytosol | 2.4.1.18 | - | -
rxn09398: glycogen synthase (UDPGlc) | UDP-glucose + glycogen(n-1) ⇌ UDP + Glycogen | cytosol | 2.4.1.11 | - | -
rxn09412: glutamate-5-semialdehyde dehydrogenase | NADH + L-Glutamyl 5-phosphate ⇌ NAD + Phosphate + L-Glutamate5-semialdehyde | cytosol | 1.2.1.41 | - | -
rxn09445: fatty-acid--CoA ligase (n-C26:0), peroxisomal | ATP + CoA + H+ + hexacosanoate → PPi + AMP + Hexacosanoyl-CoA | cytosol | 6.2.1.3 | - | -
rxn09446: fatty-acid--CoA ligase (n-C24:0), peroxisomal | ATP + CoA + H+ + tetracosanoate → PPi + AMP + Lignoceroyl-CoA | cytosol | 6.2.1.3 | - | -
rxn09454: fatty-acyl-ACP hydrolase | H2O + Octadecynoyl-ACP → H+ + ACP + octadecynoate | cytosol | 3.1.2.14 | - | -
rxn09447: fatty-acid--CoA ligase (octadecynoate) | ATP + CoA + H+ + octadecynoate → PPi + AMP + Octadecynoyl-CoA | cytosol | 6.2.1.3 | - | -
rxn09461: 3-hydroxyacyl-CoA dehydrogenase (3-oxohexacosyl-CoA), peroxisomal | NADH + H+ + 3-Oxohexacosyl-CoA → NAD + (S)-3-Hydroxyhexacosyl-CoA | cytosol | 1.1.1.35 | - | -
rxn09473: 3-hydroxyacyl-CoA dehydratase (3-hydroxyhexacosyl-CoA), peroxisomal | H2O + trans-Hexacos-2-enoyl-CoA ⇌ (S)-3-Hydroxyhexacosyl-CoA | cytosol | 4.2.1.17 | - | -
rxn09507: Glycolipid 1,3-alpha-D-mannosyltransferase, Golgi apparatus | GDP-mannose + Man-beta1->4GlcNAc-beta1->4GlcNAc-PP-Dol ⇌ GDP + alpha-D-mannosyl-beta-D-mannosyl-diacylchitobiosyldiphosphodolichol | cytosol | 2.4.1.132 | - | -
rxn09523: NADH dehydrogenase, mitochondrial | NADH + H+ + Ubiquinone-6 → NAD + Ubiquinol-6 | cytosol | 1.6.99.3 | - | -
rxn09531: biotin synthase | S + Dethiobiotin → 2 H+ + BIOT | cytosol | 2.8.1.6 | - | -
rxn09564: ATP adenylyltransferase | GDP + GTP ⇌ Phosphate + H+ + GppppG | cytosol | 2.7.7.53 | - | -
rxn09565: ATP adenylyltransferase | Phosphate + H+ + P1-(5'-adenosyl),P4-(5'-guanosyl) tetraphosphate → ADP + GTP | cytosol | 2.7.7.53 | - | -
rxn09615: mevalonate kinase (gtp) | GTP + Mevalonic acid → GDP + 5-phosphomevalonate | cytosol | 2.7.1.36 | - | -
rxn09888: cytosine 5-methyltransferase | S-Adenosyl-L-methionine + Cytosine → S-Adenosyl-homocysteine + H+ + 5-Methylcytosine | cytosol | 2.1.1.37 | - | -
rxn09889: dihydroxy-acid dehydratase (2,3-dihydroxy-3-methylpentanoate) | 2,3-Dihydroxy-3-methylvalerate → H2O + (R)-2-Oxo-3-methylpentanoate | cytosol | 4.2.1.9 | - | -
rxn09952: alpha-amylase | Starch ⇌ Dextrin | cytosol | 3.2.1.1 | - | -
rxn09988: alpha-N-arabinofuranosidase | 2 H2O + Arabinan ⇌ 3 L-Arabinose | cytosol | 3.2.1.55 | - | -
rxn09992: Salicin 6-phosphate glucohydrolase | H2O + Salicin-6P → D-glucose-6-phosphate + Saligenin | cytosol | 3.2.1.86 | - | -
rxn09995: xylan 1,4-beta-xylosidase | H2O + 1,4-beta-D-Xylan ⇌ Xylose | cytosol | 3.2.1.37 | - | -
rxn10019: fatty-acid--CoA ligase (Iso-C16:1) | ATP + CoA + Fatty acid (Iso-C16:1) → PPi + AMP + Iso-C16:1 CoA | cytosol | 6.2.1.3 | - | -
rxn10020: fatty-acid--CoA ligase (anteiso-C17:1) | ATP + CoA + Fatty acid (Anteiso-C17:1) → PPi + AMP + Anteiso-C17:1 CoA | cytosol | 6.2.1.3 | - | -
rxn10021: fatty-acid--CoA ligase (Iso-C17:1) | ATP + CoA + Fatty acid (Iso-C17:1) → PPi + AMP + Iso-C17:1 CoA | cytosol | 6.2.1.3 | - | -
rxn10054: dCMP deaminase (CMP) | H2O + CMP + H+ → NH3 + UMP | cytosol | 3.5.4.12 | - | -
rxn10056: NAD kinase (GTP) | NAD + GTP → NADP + GDP | cytosol | 2.7.1.23 | - | -
rxn10058: NAD kinase (dGTP) | NAD + dGTP → NADP + dGDP | cytosol | 2.7.1.23 | - | -
rxn10060: NAD kinase (dTTP) | NAD + TTP → NADP + dTDP | cytosol | 2.7.1.23 | - | -
rxn10075: 2,3-diketo-5-methylthio-1-phosphopentane degradation reaction | 3 H2O + 2,3-diketo5-methylthio-1-phosphopentane → Phosphate + Formate + 7 H+ + 4-methylthio 2-oxobutyrate | cytosol | - | - | -
rxn10091: cob(I)alamin adenosyltransferase | H2O + ATP + Cbl ⇌ Phosphate + PPi + Calomide | cytosol | 2.5.1.17 | - | -
rxn10192: CDP-glycerol:poly(glycerophosphate) glycerophosphotransferase | 45 CDPglycerol + N-Acetyl-beta-D-mannosaminyl-1,4-N-acetyl-D- glucosaminyldiphosphoundecaprenol → 45 CMP + Prenol-45n teichoic acid | cytosol | 2.7.8.12 | - | -
rxn10193: Poly(glycerol-phosphate) alpha-glucosyltransferase | 45 UDP-glucose + Prenol-45n teichoic acid → 45 UDP + Prenol-45n teichoic acid-glucose substituted | cytosol | 2.4.1.52 | - | -
rxn10194: Teichoic acid (unsubstituted) export | Prenol-45n teichoic acid + Peptidoglycan polymer (n-1 subunits) → Undecaprenylphosphate + glycerol teichoic acid (n=45), linked, unsubstituted | cytosol | 3.6.3.40 | - | -
rxn10196: Teichoic acid (D-alanine substituted) export | Prenol-45n teichoic acid-alanine substituted + Peptidoglycan polymer (n-1 subunits) → Undecaprenylphosphate + glycerol teichoic acid (n=45), linked, D-ala substituted | cytosol | 3.6.3.40 | - | -
rxn10289: palmitoyl-lipoteichoic acid synthesis (n=24), linked, unsubstituted | 24 CDPglycerol + Diglucosyl-1,2 dipalmitoylglycerol → 24 CMP + Palmitoyllipoteichoic acid (n=24), linked, unsubstituted | cytosol | 2.7.8.12 | - | -
rxn10298: palmitoyl-lipoteichoic acid synthesis (n=24), linked, glucose substituted | 24 UDP-glucose + Palmitoyllipoteichoic acid (n=24), linked, unsubstituted → 24 UDP + Palmitoyllipoteichoic acid (n=24), linked, glucose substituted | cytosol | 2.4.1.52 | - | -
rxn10290: myristoyl-lipoteichoic acid synthesis (n=24), linked, unsubstituted | 24 CDPglycerol + Diglucosyl-1,2 dimyristoylglycerol → 24 CMP + Myristoyllipoteichoic acid (n=24), linked, unsubstituted | cytosol | 2.7.8.12 | - | -
rxn10299: myristoyl-lipoteichoic acid synthesis (n=24), linked, glucose substituted | 24 UDP-glucose + Myristoyllipoteichoic acid (n=24), linked, unsubstituted → 24 UDP + Myristoyllipoteichoic acid (n=24), linked, glucose substituted | cytosol | 2.4.1.52 | - | -
rxn10291: stearoyl-lipoteichoic acid synthesis (n=24), linked, unsubstituted | 24 CDPglycerol + Diglucosyl-1,2 distearoylglycerol → 24 CMP + Stearoyllipoteichoic acid (n=24), linked, unsubstituted | cytosol | 2.7.8.12 | - | -
rxn10300: stearoyl-lipoteichoic acid synthesis (n=24), linked, glucose substituted | 24 UDP-glucose + Stearoyllipoteichoic acid (n=24), linked, unsubstituted → 24 UDP + Stearoyllipoteichoic acid (n=24), linked, glucose substituted | cytosol | 2.4.1.52 | - | -
rxn10292: isoheptadecanoyl-lipoteichoic acid synthesis (n=24), linked, unsubstituted | 24 CDPglycerol + Diglucosyl-1,2 diisoheptadecanoylglycerol → 24 CMP + Isoheptadecanoyllipoteichoic acid (n=24), linked, unsubstituted | cytosol | 2.7.8.12 | - | -
rxn10301: isoheptadecanoyl-lipoteichoic acid synthesis (n=24), linked, glucose substituted | 24 UDP-glucose + Isoheptadecanoyllipoteichoic acid (n=24), linked, unsubstituted → 24 UDP + Isoheptadecanoyllipoteichoic acid (n=24), linked, glucose substituted | cytosol | 2.4.1.52 | - | -
rxn10293: anteisoheptadecanoyl-lipoteichoic acid synthesis (n=24), linked, unsubstituted | 24 CDPglycerol + Diglucosyl-1,2 dianteisoheptadecanoylglycerol → 24 CMP + Anteisoheptadecanoyllipoteichoic acid (n=24), linked, unsubstituted | cytosol | 2.7.8.12 | - | -
rxn10302: anteisoheptadecanoyl-lipoteichoic acid synthesis (n=24), linked, glucose substituted | 24 UDP-glucose + Anteisoheptadecanoyllipoteichoic acid (n=24), linked, unsubstituted → 24 UDP + Anteisoheptadecanoyllipoteichoic acid (n=24), linked, glucose substituted | cytosol | 2.4.1.52 | - | -
rxn10294: isotetradecanoyl-lipoteichoic acid synthesis (n=24), linked, unsubstituted | 24 CDPglycerol + Diglucosyl-1,2 diisotetradecanoylglycerol → 24 CMP + Isotetradecanoyllipoteichoic acid (n=24), linked, unsubstituted | cytosol | 2.7.8.12 | - | -
rxn10303: isotetradecanoyl-lipoteichoic acid synthesis (n=24), linked, glucose substituted | 24 UDP-glucose + Isotetradecanoyllipoteichoic acid (n=24), linked, unsubstituted → 24 UDP + Isotetradecanoyllipoteichoic acid (n=24), linked, glucose substituted | cytosol | 2.4.1.52 | - | -
rxn10295: isopentadecanoyl-lipoteichoic acid synthesis (n=24), linked, unsubstituted | 24 CDPglycerol + Diglucosyl-1,2 diisopentadecanoylglycerol → 24 CMP + Isopentadecanoyllipoteichoic acid (n=24), linked, unsubstituted | cytosol | 2.7.8.12 | - | -
rxn10304: isopentadecanoyl-lipoteichoic acid synthesis (n=24), linked, glucose substituted | 24 UDP-glucose + Isopentadecanoyllipoteichoic acid (n=24), linked, unsubstituted → 24 UDP + Isopentadecanoyllipoteichoic acid (n=24), linked, glucose substituted | cytosol | 2.4.1.52 | - | -
rxn10296: anteisopentadecanoyl-lipoteichoic acid synthesis (n=24), linked, unsubstituted | 24 CDPglycerol + Diglucosyl-1,2 dianteisopentadecanoylglycerol → 24 CMP + Anteisopentadecanoyllipoteichoic acid (n=24), linked, unsubstituted | cytosol | 2.7.8.12 | - | -
rxn10305: anteisopentadecanoyl-lipoteichoic acid synthesis (n=24), linked, glucose substituted | 24 UDP-glucose + Anteisopentadecanoyllipoteichoic acid (n=24), linked, unsubstituted → 24 UDP + Anteisopentadecanoyllipoteichoic acid (n=24), linked, glucose substituted | cytosol | 2.4.1.52 | - | -
rxn10297: isohexadecanoyl-lipoteichoic acid synthesis (n=24), linked, unsubstituted | 24 CDPglycerol + Diglucosyl-1,2 diisohexadecanoylglycerol → 24 CMP + Isohexadecanoyllipoteichoic acid (n=24), linked, unsubstituted | cytosol | 2.7.8.12 | - | -
rxn10306: isohexadecanoyl-lipoteichoic acid synthesis (n=24), linked, glucose substituted | 24 UDP-glucose + Isohexadecanoyllipoteichoic acid (n=24), linked, unsubstituted → 24 UDP + Isohexadecanoyllipoteichoic acid (n=24), linked, glucose substituted | cytosol | 2.4.1.52 | - | -
rxn10404: fatty-acid--CoA ligase (Iso-C14:0) | ATP + CoA + H+ + fa1 → PPi + AMP + Iso-C14:0 CoA | cytosol | 6.2.1.3 | - | -
rxn10405: fatty-acid--CoA ligase (anteiso-C15:0) | ATP + CoA + H+ + fa4 → PPi + AMP + Anteiso-C15:0 CoA | cytosol | 6.2.1.3 | - | -
rxn10406: fatty-acid--CoA ligase (Iso-C15:0) | ATP + CoA + H+ + fa3 → PPi + AMP + Iso-C15:0 CoA | cytosol | 6.2.1.3 | - | -
rxn10407: fatty-acid--CoA ligase (Iso-C16:0) | ATP + CoA + H+ + fa6 → PPi + AMP + Iso-C16:0 CoA | cytosol | 6.2.1.3 | - | -
rxn10408: fatty-acid--CoA ligase (anteiso-C17:0) | ATP + CoA + H+ + fa12 → PPi + AMP + Anteiso-C17:0 CoA | cytosol | 6.2.1.3 | - | -
rxn10409: fatty-acid--CoA ligase (Iso-C17:0) | ATP + CoA + H+ + fa11 → PPi + AMP + Iso-C17:0 CoA | cytosol | 6.2.1.3 | - | -
rxn10790: Ferrochelatase | Protoporphyrin + Iron(II) mycobactin T ⇌ Heme + 2 H+ + mycobactin T | cytosol | - | - | -
rxn12218: ferrochelatase | Fe2+ + Protoporphyrin ⇌ Heme + 2 H+ | cytosol | - | - | -
rxn10798: Mycobactin Fe transfer | Iron(II) mycobactin T ⇌ Fe2+ + mycobactin T | cytosol | - | - | -
rxn11547: S-Adenosyl-L-methionine:tRNA (uracil-5-)-methyltransferase | S-Adenosyl-L-methionine + tRNA uridine → S-Adenosyl-homocysteine + H+ + tRNA containing thymine | cytosol | 2.1.1.35 | - | -
rxn11548: S-Adenosyl-L-methionine:tRNA (guanine-N1-)-methyltransferase | S-Adenosyl-L-methionine + tRNA guanine → S-Adenosyl-homocysteine + H+ + tRNA containing N1-methylguanine | cytosol | 2.1.1.31 | - | -
rxn11550: S-Adenosyl-L-methionine:tRNA (guanine-N7-)-methyltransferase | S-Adenosyl-L-methionine + tRNA guanine → S-Adenosyl-homocysteine + tRNA containing N7-methylguanine | cytosol | 2.1.1.33 | - | -
rxn11599 | H2O + Penicillin G → H+ + Benzylpenicilloic acid | cytosol | 3.5.2.6 | - | -
rxn11663: 4-(phosphonooxy)threonine:NAD oxidoreductase | NAD + 4-(Phosphonooxy)-threonine ⇌ NADH + CO2 + 3-Amino-2-oxopropyl phosphate | cytosol | 1.1.1.262 | - | -
rxn11729: D-threonine acetaldehyde-lyase (glycine-forming) | D-Threonine → Glycine + Acetaldehyde | cytosol | 4.1.2.42 | - | -
rxn11730 | D-Allothreonine → Glycine + Acetaldehyde | cytosol | 4.1.2.42 | - | -
rxn11951: S-Adenosyl-L-methionine:tRNA (uracil-5-)-methyltransferase | S-Adenosyl-L-methionine + tRNA UpsiC → S-Adenosyl-homocysteine + H+ + tRNA TpsiC | cytosol | 2.1.1.35 | - | -
rxn12767: (3R)-3-Hydroxyacyl-CoA:NADP+ oxidoreductase | NADPH + H+ + 3-Oxodecanoyl-CoA ⇌ NADP + (R)-Hydroxydecanoyl-CoA | cytosol | 1.1.1.36 | - | -
rxn12768: (R)-Hydroxyacyl-CoA:NADP oxidoreductase | NADPH + H+ + 3-Oxododecanoyl-CoA ⇌ NADP + (R)-3-Hydroxydodecanoyl-CoA | cytosol | 1.1.1.36 | - | -
rxn12769: (3R)-3-Hydroxyacyl-CoA:NADP+ oxidoreductase | NADPH + H+ + 3-Oxotetradecanoyl-CoA ⇌ NADP + (R)-3-hydroxytetradecanoyl-coa | cytosol | 1.1.1.36 | - | -
rxn12770: (3R)-3-Hydroxyacyl-CoA:NADP+ oxidoreductase | NADPH + H+ + 3-Oxohexanoyl-CoA ⇌ NADP + (R)-Hydroxyhexanoyl-CoA | cytosol | 1.1.1.36 | - | -
rxn12771: (3R)-3-Hydroxyacyl-CoA:NADP+ oxidoreductase | NADPH + H+ + 3-Oxooctanoyl-CoA ⇌ NADP + (R)-Hydroxyoctanoyl-CoA | cytosol | 1.1.1.36 | - | -
rxn12778: adenine phosphoribosyltransferase | PPi + AICAR ⇌ PRPP + C04051 | cytosol | 2.4.2.7 | - | -
rxn13022: 3-isopropylmalate dehydrogenase | NAD + 2-Isopropylmalate ⇌ NADH + CO2 + 4MOP | cytosol | - | - | -
rxn13420: 3-Hydroxybutyryl-CoA-hydratase | H2O + Crotonyl-CoA ⇌ 3-Hydroxybutyryl-CoA | cytosol | - | - | -
rxn13421: 3-Hydroxybutyryl-CoA-reductase | NAD + 3-Hydroxybutyryl-CoA ⇌ NADH + H+ + Acetoacetyl-CoA | cytosol | - | - | -
rxn13705: ferredoxin-NADP reductase | NADP + H+ + ferrodoxin (reduced form 4:2) ⇌ NADPH + ferrodoxin (oxidized form 4:2) | cytosol | 1.18.1.2 | - | -
rxn13728: NADH dehydrogenase (methylmenaquinone7 & no proton) | NADH + H+ + methylmenaquinone 7 → NAD + methymenaquinol 7 | cytosol | 1.6.99.3 | - | -
rxn13741: proline oxidase | L-Proline + Ubiquinone-8 → H+ + 1-Pyrroline-5-carboxylate + Ubiquinol-8 | cytosol | 1.5.1.2 | - | -
rxn13936: Peptidoglycan subunit synthesis | 2 Undecaprenyl-diphospho-N-acetylmuramoyl--N-acetylglucosamine-L-ala-D-glu-meso-2-6-diaminopimeloyl-D-ala-D-ala → 2 H+ + 2 Bactoprenyl diphosphate + two linked disacharide pentapeptide murein units (uncrosslinked, middle of chain) | cytosol | - | - | -
rxn14093: ATP:N-acetyl-D-hexosamine 1-phosphotransferase | ATP + N-Acetyl-D-hexosamine ⇌ ADP + N-Acetyl-alpha-D-hexosamine 1-phosphate | cytosol | 2.7.1.162 | - | -
rxn14132: [enzyme]-S-sulfanylcysteine:tRNA-uridine sulfurtransferase(ATP-hydrolysing) | ATP + tRNA uridine + C15812 ⇌ PPi + AMP + C15811 + tRNA containing s2U | cytosol | 2.8.1.4 | - | -
rxn14399: N-acyl-L-homoserine-lactone lactonohydrolase | H2O + N-Acyl-L-homoserine lactone ⇌ N-Acyl-L-homoserine | cytosol | 3.1.1.81 | - | -
rxn03371: AMP,sulfite:(acceptor) oxidoreductase | AMP + Cytochrome c3+ + Selenite → 2 H+ + Cytochrome c2+ + Adenylylselenate | cytosol | 1.8.99.2 | - | -
rxn13994: AMP,sulfite:(acceptor) oxidoreductase | 2 Cytochrome c2+ + Adenylylselenate → AMP + 2 Cytochrome c3+ + Selenite | cytosol | 1.8.99.2 | - | -
rxn14173: Nitrite:(acceptor) oxidoreductase | 2 H+ + 2 Cytochrome c2+ + Nitrate → H2O + Nitrite + 2 Cytochrome c3+ | cytosol | 1.7.99.4 | - | -
rxn06181: ATP:[protein]-L-tyrosine O-phosphotransferase (receptor-type) | ATP + Protein tyrosine → ADP + Protein tyrosine phosphate | cytosol | 2.7.10.1, 2.7.10.2, 2.7.12.1, 2.7.12.2 | - | -
rxn06182: Protein-tyrosine-phosphate phosphohydrolase | H2O + Protein tyrosine phosphate → Phosphate + H+ + Protein tyrosine | cytosol | 3.1.3.48 | - | -
rxn06252: Alditol:NAD+ 1-oxidoreductase | NADH + H+ + Aldose → NAD + Alditol | cytosol | 1.1.1.21 | - | -
rxn06253: Alditol:NADP+ 1-oxidoreductase | NADP + Alditol ⇌ NADPH + H+ + Aldose | cytosol | 1.1.1.21 | - | -